One subsystem of AGORA2 Staphylococcus aureus subsp aureus 21262, a genome-scale metabolic model of Staphylococcus aureus subsp aureus 21262, version 2.01: 5 reactions and 3 genes.

1. beta-fructofuranosidase, EC 3.2.1.26
   H2O + Sucrose 6-phosphate => D-Fructose + D-Glucose 6-phosphate  (cytosol)
   MetaNetX MNXR82862

2. Alpha-Glucosidase, EC 3.2.1.20
   H2O + Maltose => 2 D-glucose  (cytosol)
   Genes: SA21262_RS10340
   KEGG R00028; MetaNetX MNXR101350

3. maltose-6-phosphate hydrolase, EC 3.2.1.122
   H2O + Maltose 6-phosphate => D-Glucose 6-phosphate + D-glucose  (cytosol)
   MetaNetX MNXR93691

4. maltose O-acetyltransferase, EC 2.3.1.79
   Acetyl-CoA + Maltose <=> Acetyl-maltose + CoA  (cytosol)
   Genes: SA21262_RS14685
   MetaNetX MNXR3392

5. trehalose-6-phosphate hydrolase, EC 3.2.1.93
   H2O + alpha,alpha-Trehalose 6-phosphate => D-Glucose 6-phosphate + D-glucose  (cytosol)
   Genes: SA21262_RS08155
   MetaNetX MNXR93690

Subsystem: Starch and sucrose metabolism